One subsystem of Model Exported from COBRA Toolbox (emilpaulitz/PCM), a genome-scale metabolic model of an organism or community that the file does not name: 7 reactions and 7 genes.

1. galactosylglycerol galactohydrolase, EC 3.2.1.22
   H2O, water + 3-beta-D-Galactosyl-sn-glycerol => Glycerol + D-Galactose  (chloroplast)
   Note: Evidence and GPR from Uniprot or BRENDA

2. D-galactose 1-epimerase;, EC 5.1.3.3
   D-Galactose <=> alpha-D-Galactose  (chloroplast)
   Genes: unknown gene
   Note: Unclear enzyme, but required to connect metabolism

3. ATP:alpha-D-galactose 1-phosphotransferase, EC 2.7.1.6
   Adenosine 5-triphosphate + H+, proton + alpha-D-Galactose <=> Adenosine 5-diphosphate + alpha-D-Galactose 1-phosphate  (chloroplast)
   Genes: Potri.008G102800 or Potri.010G148100
   Note: Evidence and GPR from Uniprot or BRENDA

4. UDP-glucose:alpha-D-galactose-1-phosphate uridylyltransferase, EC 2.7.7.12
   UDP-Glucose + alpha-D-Galactose 1-phosphate <=> UDP-alpha-D-galactose + 2 H+, proton + Glucose 1-phosphate  (chloroplast)
   Note: Evidence and GPR from Uniprot or BRENDA

5. UTP:alpha-D-galactose-1-phosphate uridylyltransferase, EC 2.7.7.10, 2.7.7.64
   Uridine triphosphate + alpha-D-Galactose 1-phosphate <=> Diphosphate, Pyrophosphate + UDP-alpha-D-galactose + H+, proton  (chloroplast)
   Genes: Potri.002G077400 or Potri.005G183200 or Potri.019G034400 or Potri.006G233200
   Note: Evidence and GPR from Uniprot or BRENDA

6. alpha-D-Glucose 1-phosphate 1,6-phosphomutase, EC 5.4.2.2
   2 H+, proton + Glucose 1-phosphate <=> alpha-D-Glucose 6-phosphate  (chloroplast)
   Genes: ATTul_0_5G50380

7. sucrose glucohydrolase, EC 3.2.1.10, 3.2.1.20, 3.2.1.26, 3.2.1.48
   H2O, water + Sucrose => Glucose + D-Fructose  (chloroplast)
   Note: Evidence and GPR from Uniprot or BRENDA

Subsystem: Galactose metabolism